Nitrogen metabolism in Acinetobacter baumannii ABNIH26
Subsystem of AGORA2 Acinetobacter baumannii ABNIH26, a genome-scale metabolic model of Acinetobacter baumannii ABNIH26, version 2.01. It holds 3 reactions and 2 genes.

reaction | equation | compartment | EC | gene rule | PMID
nitrate reductase NADH | H+ + NADH + Nitrate => H2O + NAD+ + Nitrite | cytosol | 1.7.1.1 | 1224166.3.884_34.peg | -
nitrate reductase NADPH | H+ + NADPH + Nitrate => H2O + NADP+ + Nitrite | cytosol | 1.7.1.3 | 1224166.3.884_34.peg | -
Ureidoglycolate hydrolase | H2O + 2 H+ + (-)-Ureidoglycolate => CO2 + glyoxylate + 2 Ammonium | cytosol | 3.5.3.19 | ABNIH26_RS36795 | -

Genes: 1224166.3.884_34.peg, ABNIH26_RS36795